Organism: Tatumella ptyseos
Category: Metabolite Pathway / Metabolic
Propagated by homology from SMP0653532

Description:
The metabolism of 1-Acyl-sn-glycero-3-phosphoethanolamine compounds represents a tightly coordinated sequence of biosynthetic and degradative processes that connect lipid metabolism with central carbon pathways such as glycolysis. The pathway typically begins with the formation of glycerol 3-phosphate, generated through the NADPH-dependent reduction of dihydroxyacetone phosphate (DHAP) by glycerol-3-phosphate dehydrogenase, linking the lipid pathway to glycolytic intermediates. This glycerol 3-phosphate then serves as a foundational scaffold for phospholipid biosynthesis. In the first acylation step, glycerol-3-phosphate acyltransferase transfers an acyl group from a corresponding acyl-CoA (such as lauroyl-, myristoyl-, or palmitoyl-CoA) to the sn-1 position, producing a lysophosphatidic acid (LysoPA) species. A second acyl chain, typically unsaturated, is added at the sn-2 position by 1-acylglycerol-3-phosphate O-acyltransferase, forming a fully acylated phosphatidic acid (PA). This PA is then activated by CDP-diglyceride synthetase using cytidine triphosphate (CTP) to yield CDP-diacylglycerol (CDP-DG), a key intermediate in the biosynthesis of phospholipids. Through the action of phosphatidylserine synthase, L-serine is incorporated to form phosphatidylserine (PS), which is subsequently decarboxylated by phosphatidylserine decarboxylase to produce phosphatidylethanolamine (PE). This PE can then undergo N-acylation of its ethanolamine headgroup, catalyzed by phospholipase A1, which transfers an additional acyl group (often saturated) from an acyl-CoA to form 1-Acyl-sn-glycero-3-phosphoethanolamine (N-acyl-PE). At this point, the N-acyl-PE molecule may function as a membrane-associated signaling or structural lipid. However, it can also be routed back into central metabolism. Glycerophosphoryl diester phosphodiesterase hydrolyzes the compound to yield 1-acyl-sn-glycerol 3-phosphate, ethanolamine, and a proton. The liberated ethanolamine is further catabolized by ethanolamine ammonia-lyase, which converts it into acetaldehyde and ammonia. Acetaldehyde is then oxidized by acetaldehyde dehydrogenase in the presence of NAD⁺ and Coenzyme A to form acetyl-CoA, a core metabolic intermediate that feeds directly into the TCA cycle or glycolysis via the acetyl-CoA.

Pathway: 2-Acyl-sn-glycero-3-phosphoglycerol (N-C14:0) metabolism (SMP0698439)